One subsystem of MEint3864 (celawson87/reverseEcology), a genome-scale metabolic model of an organism or community that the file does not name: 28 reactions and 12 genes.
The model file names no subsystems; reactions are grouped by the subsystem or pathway that their identifiers have in BiGG, VMH, KEGG or MetaCyc, so a group may be only a fragment of its pathway.

1. ATP:GTP 3'-pyrophosphotransferase, EC 2.7.6.5
   ATP + GTP <-> AMP + Guanosine 5'-triphosphate,3'-diphosphate  (cytosol)
   Genes: MEint3864_CDS_822

2. ATP:AMP phosphotransferase, EC 2.7.4.11, 2.7.4.3
   ATP + dAMP <-> ADP + dADP  (cytosol)
   Genes: MEint3864_CDS_1359

3. ATP:nucleoside-diphosphate phosphatransferase, EC 2.7.4.6
   ATP + dADP <-> ADP + dATP  (cytosol)
   Genes: MEint3864_CDS_1350

4. 2'-Deoxyadenosine 5'-monophosphate phosphohydrolase, EC 3.1.3.5
   dAMP -> Deoxyadenosine  (cytosol)
   Genes: MEint3864_CDS_1518

5. Deoxyadenosine:orthophosphate ribosyltransferase, EC 2.4.2.1
   Deoxyadenosine <-> Adenine + deoxyribose-1-phosphate  (cytosol)
   Genes: MEint3864_CDS_1417

6. Adenosine:orthophosphate ribosyltransferase, EC 2.4.2.1
   Adenosine <-> Adenine + Ribose 1-phosphate  (cytosol)
   Genes: MEint3864_CDS_1417

7. AMP:pyrophosphate phosphoribosyltransferase, EC 2.4.2.7, 2.4.2.8
   PRPP + Adenine -> AMP  (cytosol)
   Genes: MEint3864_CDS_1475

8. Xanthosine:orthophosphate ribosyltransferase, EC 2.4.2.-, 2.4.2.1
   Xanthosine <-> XAN + Ribose 1-phosphate  (cytosol)
   Genes: MEint3864_CDS_1417

9. XMP:pyrophosphate phosphoribosyltransferase, EC 2.4.2.22, 2.4.2.8
   PRPP + XAN -> XMP  (cytosol)
   Genes: MEint3864_CDS_1550 or MEint3864_CDS_1134

10. Xanthosine-5'-phosphate:L-glutamine amido-ligase (AMP-forming), EC 6.3.5.2
   ATP + L-Glutamine + XMP -> AMP + L-Glutamate + GMP  (cytosol)
   Genes: MEint3864_CDS_915

11. ATP:(d)GMP phosphotransferase, EC 2.7.4.8
   ATP + GMP <-> ADP + GDP  (cytosol)
   Genes: MEint3864_CDS_1457

12. Guanosine 5'-monophosphate phosphohydrolase, EC 3.1.3.5
   GMP -> Guanosine  (cytosol)
   Genes: MEint3864_CDS_1518

13. guanosine:orthophosphate ribosyltransferase, EC 2.4.2.1, 2.4.2.15
   Guanosine <-> Guanine + Ribose 1-phosphate  (cytosol)
   Genes: MEint3864_CDS_1417

14. Deoxyguanosine:orthophosphate ribosyltransferase, EC 2.4.2.1, 2.4.2.4
   Deoxyguanosine <-> Guanine + deoxyribose-1-phosphate  (cytosol)
   Genes: MEint3864_CDS_1417

15. GMP:pyrophosphate phosphoribosyltransferase, EC 2.4.2.22, 2.4.2.7, 2.4.2.8
   PRPP + Guanine -> GMP  (cytosol)
   Genes: MEint3864_CDS_1550 or MEint3864_CDS_1134

16. Deoxyinosine:orthophosphate ribosyltransferase, EC 2.4.2.1, 2.4.2.4
   Deoxyinosine <-> HYXN + deoxyribose-1-phosphate  (cytosol)
   Genes: MEint3864_CDS_1417

17. IMP:pyrophosphate phosphoribosyltransferase, EC 2.4.2.8
   PRPP + HYXN -> IMP  (cytosol)
   Genes: MEint3864_CDS_1550

18. IMP:NAD+ oxidoreductase, EC 1.1.1.205
   NAD + IMP <-> NADH + XMP  (cytosol)
   Genes: MEint3864_CDS_1541 or MEint3864_CDS_917

19. Xanthosine 5'-phosphate phosphohydrolase, EC 3.1.3.5
   XMP -> Xanthosine  (cytosol)
   Genes: MEint3864_CDS_1518

20. Inosine 5'-monophosphate phosphohydrolase, EC 3.1.3.5, 3.1.3.99
   IMP -> Inosine  (cytosol)
   Genes: MEint3864_CDS_1518

21. inosine:orthophosphate ribosyltransferase, EC 2.4.2.1, 2.4.2.15
   Inosine <-> HYXN + Ribose 1-phosphate  (cytosol)
   Genes: MEint3864_CDS_1417

22. ATP:nucleoside-diphosphate phosphatransferase, EC 2.7.4.6
   ATP + IDP <-> ADP + ITP  (cytosol)
   Genes: MEint3864_CDS_1350

23. ATP:AMP phosphotransferase, EC 2.7.4.3
   ATP + AMP <-> 2 ADP  (cytosol)
   Genes: MEint3864_CDS_1359

24. 2'-Deoxyguanosine 5'-monophosphate phosphohydrolase, EC 3.1.3.5
   dGMP -> Deoxyguanosine  (cytosol)
   Genes: MEint3864_CDS_1518

25. ATP:(d)GMP phosphotransferase, EC 2.7.4.12, 2.7.4.8
   ATP + dGMP <-> ADP + dGDP  (cytosol)
   Genes: MEint3864_CDS_1457

26. ATP:nucleoside-diphosphate phosphatransferase, EC 2.7.4.6
   ATP + dGDP <-> ADP + dGTP  (cytosol)
   Genes: MEint3864_CDS_1350

27. Adenosine 5'-monophosphate phosphohydrolase, EC 3.1.3.5
   AMP -> Adenosine  (cytosol)
   Genes: MEint3864_CDS_1518

28. ATP:nucleoside-diphosphate phosphatransferase, EC 2.7.4.6
   ATP + GDP <-> ADP + GTP  (cytosol)
   Genes: MEint3864_CDS_1350

Subsystem: Purine metabolism